One subsystem of Helicobacter_pylori_26695_GCF_000307795.1 (wupeng1998/PEAR), a genome-scale metabolic model of Helicobacter pylori 26695: 8 reactions and 5 genes.
The model file names no subsystems; reactions are grouped by the subsystem or pathway that their identifiers have in BiGG, VMH, KEGG or MetaCyc, so a group may be only a fragment of its pathway.

- H2O + D-O-Phosphoserine → Phosphate + D-Serine in the cytosol. Phosphoserine phosphatase  D serine (EC 3.1.3.3), encoded by WP_001170452.1.
- L Methionine S oxide + Reduced thioredoxin → H2O + L-Methionine + Oxidized thioredoxin in the cytosol. L methionine S oxide reductase  trdrd (EC 1.8.4.13, 1.8.4.14), encoded by WP_000866624.1.
- Hydrogen peroxide + L-Methionine → H2O + L methionine R oxide in the cytosol. L methionine R oxide  H2O2, encoded by WP_000866624.1.
- L methionine R oxide + Reduced thioredoxin → H2O + L-Methionine + Oxidized thioredoxin in the cytosol. L methionine R oxide reductase  trdrd, encoded by WP_000866624.1.
- Methanethiol + O-Succinyl-L-homoserine → H+ + L-Methionine + Succinate in the cytosol. O succinylhomoserine lyase  methanethiol (EC 4.2.99.9), encoded by WP_001242837.1.
- Reduced glutathione + H2O → Cys Gly + L-Glutamate in the extracellular space. Gamma glutamyltransferase (EC 3.4.19.13), encoded by WP_001254471.1.
- H2O + H+ + 1-(5-Phosphoribosyl)-AMP → 1-(5-Phosphoribosyl)-5-[(5-phosphoribosylamino)methylideneamino]imidazole-4-carboxamide in the cytosol. Phosphoribosyl AMP cyclohydrolase (EC 3.5.4.19), encoded by Unknow.
- D-erythro-1-(Imidazol-4-yl)glycerol 3-phosphate + H+ → H2O + 3-(Imidazol-4-yl)-2-oxopropyl phosphate in the cytosol. Imidazoleglycerol phosphate dehydratase (EC 4.2.1.19), encoded by Unknow.

Genes: WP_001170452.1, WP_000866624.1, WP_001242837.1, WP_001254471.1, Unknow

Subsystem: Amino acids and related molecules